Vitamin B6 metabolism in Escherichia coli p0305293 8
Subsystem of AGORA2 Escherichia coli p0305293 8, a genome-scale metabolic model of Escherichia coli p0305293 8, version 2.01. It holds 13 reactions and 13 genes.

1. Erythrose 4-phosphate dehydrogenase (E4PD), EC 1.2.1.72
   D-Erythrose 4-phosphate + Water + Nicotinamide adenine dinucleotide ⇌ 4-Phospho-D-erythronate + 2 proton + Nicotinamide adenine dinucleotide - reduced  (cytosol)
   Genes: 1116096.3.1910.peg

2. Erythronate 4-phosphate (4per) dehydrogenase (PERD), EC 1.1.1.290
   4-Phospho-D-erythronate + Nicotinamide adenine dinucleotide ⇌ proton + Nicotinamide adenine dinucleotide - reduced + 2-Oxo-3-hydroxy-4-phosphobutanoate  (cytosol)
   Genes: 1116096.3.2949_3.peg or 1116096.3.3560_4.peg

3. O-Phospho-4-hydroxy-L-threonine:2-oxoglutarate aminotransferase (OHPBAT), EC 2.6.1.52
   L-glutamate + 2-Oxo-3-hydroxy-4-phosphobutanoate ⇌ 2-Oxoglutarate + O-Phospho-4-hydroxy-L-threonine  (cytosol)
   Genes: 1116096.3.1362.peg

4. 4-Hydroxy-L-threonine synthase (4HTHRS), EC 4.2.3.1
   Water + O-Phospho-4-hydroxy-L-threonine → 4-Hydroxy-L-threonine + hydrogenphosphate  (cytosol)
   Genes: ECP03052938_RS26210

5. NAD-dependent threonine 4-phosphate dehydrogenase (PHTHRDH), EC 1.1.1.262
   Nicotinamide adenine dinucleotide + O-Phospho-4-hydroxy-L-threonine ⇌ 2-Amino-3-oxo-4-phosphonooxybutyrate + proton + Nicotinamide adenine dinucleotide - reduced  (cytosol)
   Genes: 1116096.3.568_6.peg

6. 4-hydroxythreonine-4-phosphate dehydrogenase (AMOPBHL), EC 1.1.1.262
   2-Amino-3-oxo-4-phosphonooxybutyrate + proton → 3-Amino-2-oxopropyl phosphate + Carbon dioxide  (cytosol)

7. pyridoxine 5-phosphate synthase (PDX5PSYN), EC 2.6.99.2
   3-Amino-2-oxopropyl phosphate + 1-deoxy-D-xylulose 5-phosphate → 2 Water + proton + Pyridoxine 5-phosphate + hydrogenphosphate  (cytosol)
   Genes: 1116096.3.3179.peg

8. Pyridoxine 5-Phosphate Oxidase (PDX5PO), EC 1.4.3.5
   O2 + Pyridoxine 5-phosphate → Hydrogen peroxide + Pyridoxal 5-phosphate  (cytosol)
   Genes: 1116096.3.2195.peg

9. pyridoxine 5-phosphate oxidase (anaerboic (PDX5PO2), EC 1.4.3.5
   Nicotinamide adenine dinucleotide + Pyridoxine 5-phosphate → proton + Nicotinamide adenine dinucleotide - reduced + Pyridoxal 5-phosphate  (cytosol)

10. Pyridoxamine Kinase (PYDAMK), EC 2.7.1.35
   ATP + Pyridoxamine → ADP + proton + Pyridoxamine 5-phosphate  (cytosol)
   Genes: ECP03052938_RS15255 or ECP03052938_RS11070

11. Pyridoxamine 5-Phosphate Oxidase (PYAM5POr), EC 1.4.3.5
   Water + O2 + Pyridoxamine 5-phosphate → Hydrogen peroxide + Ammonium + Pyridoxal 5-phosphate  (cytosol)
   Genes: ECP03052938_RS11080

12. Pyridoxal Kinase (PYDXK), EC 2.7.1.35
   ATP + Pyridoxal → ADP + proton + Pyridoxal 5-phosphate  (cytosol)
   Genes: 1116096.3.2193_11.peg or 1116096.3.3031_11.peg

13. Pyridoxine Kinase (PYDXNK), EC 2.7.1.35
   ATP + Pyridoxine → ADP + proton + Pyridoxine 5-phosphate  (cytosol)
   Genes: ECP03052938_RS11070 or ECP03052938_RS15255